Gut microbiome atlas model msp_1125: Butanoate metabolism
Organism: Eggerthella sp. CAG:368 (metagenomic species pangenome msp_1125)
6 reactions.
The model file names no subsystems; reactions are grouped by the subsystem or pathway that their identifiers have in BiGG, VMH, KEGG or MetaCyc, so a group may be only a fragment of its pathway.

1. (R,R)-Butane-2,3-diol:NAD+ oxidoreductase (rxn02112), EC 1.1.1.4
   NAD + BDOH ⇌ NADH + H+ + ACTN  (cytosol)

2. (S,S)-Butane-2,3-diol:NAD+ oxidoreductase (rxn01686), EC 1.1.1.76
   NADH + H+ + ACTN → NAD + (S,S)-2,3-Butanediol  (cytosol)

3. rxn02768, EC 4.2.1.-
   H2O + Glutaconyl-1-CoA ⇌ 2-Hydroxyglutaryl-CoA  (cytosol)

4. (E)-Glutaconate CoA-transferase (rxn02810), EC 2.8.3.12
   Acetyl-CoA + 2-Hydroxyglutarate ⇌ Acetate + 2-Hydroxyglutaryl-CoA  (cytosol)

5. acetyl-CoA: 4-hydroxybutanoate CoA transferase (rxn03641), EC 2.8.3.-
   Acetyl-CoA + 4-Hydroxybutanoate ⇌ Acetate + 4-Hydroxybutyryl-CoA  (cytosol)

6. 3-Butyn-1-al:NAD+ oxidoreductase (rxn03468), EC 1.2.1.3
   H2O + NAD + 3-Butyn-1-al → NADH + 2 H+ + 3-Butynoate  (cytosol)